KBase model GCF_000186345.1: Vitamin B6 metabolism
Organism: Isosphaera pallida ATCC 43644
7 reactions and 6 genes.
The model file names no subsystems; reactions are grouped by the subsystem or pathway that their identifiers have in BiGG, VMH, KEGG or MetaCyc, so a group may be only a fragment of its pathway.

- 1-deoxy-D-xylulose5-phosphate + 3-Amino-2-oxopropyl phosphate -> 2 H2O + Phosphate + H+ + Pyridoxine phosphate in the cytosol. pyridoxine 5'-phosphate synthase (EC 2.6.99.2), encoded by ISOP_RS14760.
- O2 + Pyridoxine phosphate -> Pyridoxal phosphate + H2O2 in the cytosol. Pyridoxine 5-phosphate:oxygen oxidoreductase (deaminating) (EC 1.4.3.5), encoded by ISOP_RS01590.
- H2O + NAD + D-Erythrose4-phosphate -> NADH + 2 H+ + 4-Phosphoerythronate in the cytosol. D-erythrose 4-phosphate:NAD+ oxidoreductase (EC 1.2.1.72), encoded by ISOP_RS18805.
- H2O + O2 + Pyridoxamine phosphate -> NH3 + Pyridoxal phosphate + H2O2 in the cytosol. Pyridoxamine-5'-phosphate:oxygen oxidoreductase (deaminating) (EC 1.4.3.5), encoded by ISOP_RS01590.
- NAD + 4-(Phosphonooxy)-threonine <-> NADH + H+ + 2-Amino-3-oxo-4-phosphonooxybutyrate in the cytosol. NAD-dependent threonine 4-phosphate dehydrogenase (EC 1.1.1.262), encoded by ISOP_RS07090.
- H2O + 4-(Phosphonooxy)-threonine -> Phosphate + 4-Hydroxy-L-threonine in the cytosol. O-Phospho-4-hydroxy-L-threonine phospho-lyase (adding water) (EC 4.2.3.1), encoded by ISOP_RS07315 and ISOP_RS13315.
- L-Glutamine + Glyceraldehyde3-phosphate + D-Ribulose5-phosphate -> 3 H2O + Phosphate + Pyridoxal phosphate + L-Glutamate + H+ in the cytosol. Pyridoxal 5-phosphate synthase, no gene assigned.

Genes: ISOP_RS14760, ISOP_RS18805, ISOP_RS01590, ISOP_RS07090, ISOP_RS07315, ISOP_RS13315